# Pentose and glucuronate interconversions - Escherichia coli O83:H1 NRG 857C (AIEC)
KEGG pathway eln00040
Organism: Escherichia coli O83:H1 NRG 857C (AIEC) (Prokaryotes > Bacteria > Enterobacteria > Escherichia)
Derived from the reference map by orthology, which does not show that the pathway is active here.
Class: Metabolism > Carbohydrate metabolism

Glucuronate degradation, glucuronate => pyruvate + glyceraldehyde-3P (module M00061, complete in this genome)
1) D-Glucuronate <=> D-Fructuronate (R01482, EC 5.3.1.12). Catalysed by glucuronate isomerase: NRG857_15390.
2) D-Fructuronate <=> D-Mannonate. D-Mannonate + NAD+ <=> D-Fructuronate + NADH + H+ (R02454, EC 1.1.1.57). Catalysed by fructuronate reductase: NRG857_07640, NRG857_21805.
3) D-Mannonate <=> 2-Dehydro-3-deoxy-D-gluconate. D-Mannonate <=> 2-Dehydro-3-deoxy-D-gluconate + H2O (R05606, EC 4.2.1.8). Catalysed by mannonate dehydratase: NRG857_21800; mannonate dehydratase: NRG857_07915, NRG857_19790.
4) 2-Dehydro-3-deoxy-D-gluconate <=> 2-Dehydro-3-deoxy-6-phospho-D-gluconate. ATP + 2-Dehydro-3-deoxy-D-gluconate <=> ADP + 2-Dehydro-3-deoxy-6-phospho-D-gluconate (R01541, EC 2.7.1.45). Catalysed by 2-dehydro-3-deoxygluconokinase: NRG857_17520.
5) 2-Dehydro-3-deoxy-6-phospho-D-gluconate <=> Pyruvate + D-Glyceraldehyde 3-phosphate. 2-Dehydro-3-deoxy-6-phospho-D-gluconate <=> D-Glyceraldehyde 3-phosphate + Pyruvate (R05605, EC 4.1.2.14). Catalysed by 2-dehydro-3-deoxyphosphogluconate aldolase / (4S)-4-hydroxy-2-oxoglutarate aldolase: NRG857_09270.

Galacturonate degradation, bacteria, galacturonate => pyruvate + glyceraldehyde-3P (module M00631, complete in this genome)
1) D-Galacturonate <=> D-Tagaturonate (R01983, EC 5.3.1.12). Catalysed by glucuronate isomerase: NRG857_15390.
2) D-Tagaturonate => D-Altronate. D-Altronate + NAD+ <=> D-Tagaturonate + NADH + H+ (R02555, EC 1.1.1.58). Catalysed by tagaturonate reductase: NRG857_07510.
3) D-Altronate => 2-Dehydro-3-deoxy-D-gluconate. D-Altronate <=> 2-Dehydro-3-deoxy-D-gluconate + H2O (R01540, EC 4.2.1.7). Catalysed by altronate hydrolase: NRG857_15385.
4) 2-Dehydro-3-deoxy-D-gluconate <=> 2-Dehydro-3-deoxy-6-phospho-D-gluconate. Reaction R01541 (NRG857_17520), as in step 4 of module M00061.
5) 2-Dehydro-3-deoxy-6-phospho-D-gluconate <=> Pyruvate + D-Glyceraldehyde 3-phosphate. Reaction R05605 (NRG857_09270), as in step 5 of module M00061.

Further reactions
- UDP-glucose <=> UDP-glucuronate. UDP-glucose + H2O + 2 NAD+ <=> UDP-glucuronate + 2 NADH + 2 H+ (R00286, EC 1.1.1.22). Catalysed by UDPglucose 6-dehydrogenase: NRG857_10340.
- beta-D-Glucuronoside => D-Glucuronate. H2O + beta-D-Glucuronoside <=> D-Glucuronate + Alcohol (R01478, EC 3.2.1.31). Catalysed by beta-glucuronidase: NRG857_08100.
- Xylitol <=> D-Xylulose. Xylitol + NAD+ <=> D-Xylulose + NADH + H+ (R01896, EC 1.1.1.14). Catalysed by L-iditol 2-dehydrogenase: NRG857_08885.
- D-Xylulose <=> D-Xylulose 5-phosphate. ATP + D-Xylulose <=> ADP + D-Xylulose 5-phosphate (R01639, EC 2.7.1.17). Catalysed by xylulokinase: NRG857_17745.
- Pectin => Pectate. Pectin + n H2O <=> n Methanol + Pectate (R02362, EC 3.1.1.11). Catalysed by pectinesterase: NRG857_03430.
- D-Glucose 1-phosphate => UDP-glucose. UTP + D-Glucose 1-phosphate <=> Diphosphate + UDP-glucose (R00289, EC 2.7.7.9). Catalysed by UTP--glucose-1-phosphate uridylyltransferase: NRG857_06350, NRG857_10385.
- L-Gulonate <=> D-Fructuronate. L-Gulonate + NAD+ <=> D-Fructuronate + NADH + H+ (R10848, EC 1.1.1.380). Catalysed by L-gulonate 5-dehydrogenase: NRG857_07910.
- 3-Dehydro-L-gulonate <=> (4R,5S)-4,5,6-Trihydroxy-2,3-dioxohexanoate. 3-Dehydro-L-gulonate + NAD+ <=> (4R,5S)-4,5,6-Trihydroxy-2,3-dioxohexanoate + NADH + H+ (R02637, EC 1.1.1.130). Catalysed by 3-dehydro-L-gulonate 2-dehydrogenase: NRG857_17800.
- 3-Dehydro-L-gulonate <=> (4R,5S)-4,5,6-Trihydroxy-2,3-dioxohexanoate. 3-Dehydro-L-gulonate + NADP+ <=> (4R,5S)-4,5,6-Trihydroxy-2,3-dioxohexanoate + NADPH + H+ (R02639, EC 1.1.1.130). Catalysed by 3-dehydro-L-gulonate 2-dehydrogenase: NRG857_17800.
- 3-Dehydro-L-gulonate => 3-Dehydro-L-gulonate 6-phosphate. 3-Dehydro-L-gulonate + ATP <=> 3-Dehydro-L-gulonate 6-phosphate + ADP (R07127, EC 2.7.1.53). Catalysed by L-xylulokinase: NRG857_17830.
- 3-Dehydro-L-gulonate 6-phosphate => L-Xylulose 5-phosphate. 3-Dehydro-L-gulonate 6-phosphate + H+ <=> L-Xylulose 5-phosphate + CO2 (R07125, EC 4.1.1.85). Catalysed by 3-dehydro-L-gulonate-6-phosphate decarboxylase: sgbH (NRG857_17835), ulaD (NRG857_21325).
- L-Xylulose <=> L-Xylulose 5-phosphate. ATP + L-Xylulose <=> ADP + L-Xylulose 5-phosphate (R01901, EC 2.7.1.53). Catalysed by L-xylulokinase: NRG857_17830.
- L-Xylulose <=> L-Xylulose 1-phosphate. ATP + L-Xylulose <=> ADP + L-Xylulose 1-phosphate (R01902, EC 2.7.1.5). Catalysed by rhamnulokinase: rhaB (NRG857_19485).
- L-Xylulose 1-phosphate <=> Glycerone phosphate + Glycolaldehyde (R01785, EC 4.1.2.19). Catalysed by rhamnulose-1-phosphate aldolase: NRG857_19475.
- D-Xylose <=> D-Xylulose (R01432, EC 5.3.1.5). Catalysed by xylose isomerase: NRG857_17750.
- D-Xylulose <=> D-Lyxose (R01898, EC 5.3.1.15). Catalysed by D-lyxose ketol-isomerase: NRG857_18175.
- 5-Dehydro-4-deoxy-D-glucuronate <=> (4S)-4,6-Dihydroxy-2,5-dioxohexanoate (R04383, EC 5.3.1.17). Catalysed by 4-deoxy-L-threo-5-hexosulose-uronate ketol-isomerase: NRG857_14045.
- 2-Dehydro-3-deoxy-D-gluconate <=> (4S)-4,6-Dihydroxy-2,5-dioxohexanoate. 2-Dehydro-3-deoxy-D-gluconate + NAD+ <=> (4S)-4,6-Dihydroxy-2,5-dioxohexanoate + NADH + H+ (R01542, EC 1.1.1.127). Catalysed by 2-dehydro-3-deoxy-D-gluconate 5-dehydrogenase: NRG857_14040.
- D-Ribulose 5-phosphate <=> D-Xylulose 5-phosphate (R01529, EC 5.1.3.1). Catalysed by ribulose-phosphate 3-epimerase: NRG857_10065, NRG857_16760.
- D-Arabinose <=> D-Ribulose (R01577, EC 5.3.1.3). Catalysed by L-fucose/D-arabinose isomerase: fucI (NRG857_13725).
- D-Ribulose <=> D-Ribulose 5-phosphate. ATP + D-Ribulose <=> ADP + D-Ribulose 5-phosphate (R01526, EC 2.7.1.16). Catalysed by L-ribulokinase: NRG857_00325.
- D-Ribulose => D-Ribulose 1-phosphate. ATP + D-Ribulose <=> ADP + D-Ribulose 1-phosphate (R12695, EC 2.7.1.51). Catalysed by L-fuculokinase: NRG857_13730.
- D-Ribulose 1-phosphate <=> Glycerone phosphate + Glycolaldehyde (R12696, EC 4.1.2.17). Catalysed by L-fuculose-phosphate aldolase: NRG857_13715.
- L-Arabinose <=> L-Ribulose (R01761, EC 5.3.1.4). Catalysed by L-arabinose isomerase: NRG857_00320.
- L-Ribulose <=> L-Ribulose 5-phosphate. ATP + L-Ribulose <=> ADP + L-Ribulose 5-phosphate (R02439, EC 2.7.1.16). Catalysed by L-ribulokinase: NRG857_00325.
- L-Ribulose 5-phosphate <=> L-Xylulose 5-phosphate (R03244, EC 5.1.3.22). Catalysed by L-ribulose-5-phosphate 3-epimerase: NRG857_17840, NRG857_21330.
- L-Ribulose 5-phosphate <=> D-Xylulose 5-phosphate (R05850, EC 5.1.3.4). Catalysed by L-ribulose-5-phosphate 4-epimerase: araD (NRG857_00315), sgbE (NRG857_17845), sgaE (NRG857_21335).

Modules complete in this genome
- Glucuronate degradation, glucuronate => pyruvate + glyceraldehyde-3P (M00061)
- Galacturonate degradation, bacteria, galacturonate => pyruvate + glyceraldehyde-3P (M00631)
